SR (SysBioChalmers/EnzymeConstrained_humanModels): Fatty acid biosynthesis (unsaturated)
Organism: Homo sapiens
32 reactions and 10 genes.

1. HMR_2305, EC 2.3.1.199
   H+ + malonyl-CoA + oleoyl-CoA => 3-oxo-11-cis-eicosenoyl-CoA + CO2 + CoA  (cytosol)
   Genes: ELOVL5 or ELOVL1 or ELOVL6
   Evidence: PMID 10970790

2. HMR_2307, EC 1.1.1.330
   3-oxo-11-cis-eicosenoyl-CoA + H+ + NADPH => 3(S)-hydroxy-11-cis-eicosenoyl-CoA + NADP+  (cytosol)
   Genes: HSD17B12
   Evidence: PMID 10970790

3. HMR_2309, EC 4.2.1.134
   3(S)-hydroxy-11-cis-eicosenoyl-CoA => H2O + trans,cis-2,11-eicosadienoyl-CoA  (cytosol)
   Genes: HACD3 or HIGD2A or HACD1 or HACD4 or HACD2
   Evidence: PMID 10970790

4. HMR_2311, EC 1.3.1.93
   H+ + NADPH + trans,cis-2,11-eicosadienoyl-CoA => (11Z)-eicosenoyl-CoA + NADP+  (cytosol)
   Genes: TECR
   Evidence: PMID 10970790

5. HMR_2315, EC 2.3.1.199
   (11Z)-eicosenoyl-CoA + H+ + malonyl-CoA => 3-oxo-13cis-docosenoyl-CoA + CO2 + CoA  (cytosol)
   Genes: ELOVL5 or ELOVL1 or ELOVL6
   Evidence: PMID 10970790

6. HMR_2317, EC 1.1.1.330
   3-oxo-13cis-docosenoyl-CoA + H+ + NADPH => 3(S)-hydroxy-13-cis-docosenoyl-CoA + NADP+  (cytosol)
   Genes: HSD17B12
   Evidence: PMID 10970790

7. HMR_2319, EC 4.2.1.134
   3(S)-hydroxy-13-cis-docosenoyl-CoA => H2O + trans,cis-2,13-docosadienoyl-CoA  (cytosol)
   Genes: HACD3 or HIGD2A or HACD1 or HACD4 or HACD2
   Evidence: PMID 10970790

8. HMR_2321, EC 1.3.1.93
   H+ + NADPH + trans,cis-2,13-docosadienoyl-CoA => (13Z)-docosenoyl-CoA + NADP+  (cytosol)
   Genes: TECR
   Evidence: PMID 10970790

9. HMR_2324, EC 2.3.1.199
   (13Z)-docosenoyl-CoA + H+ + malonyl-CoA => 3-oxo-cis-15-tetracosaenoyl-CoA + CO2 + CoA  (cytosol)
   Genes: ELOVL5 or ELOVL1 or ELOVL6
   Evidence: PMID 10970790

10. HMR_2326, EC 1.1.1.330
   3-oxo-cis-15-tetracosaenoyl-CoA + H+ + NADPH => 3(S)-hydroxy-cis-15-tetracosaenoyl-CoA + NADP+  (cytosol)
   Genes: HSD17B12
   Evidence: PMID 10970790

11. HMR_2328, EC 4.2.1.134
   3(S)-hydroxy-cis-15-tetracosaenoyl-CoA => H2O + trans,cis-2,15-tetracosadienoyl-CoA  (cytosol)
   Genes: HACD3 or HIGD2A or HACD1 or HACD4 or HACD2
   Evidence: PMID 10970790

12. HMR_2330, EC 1.3.1.93
   H+ + NADPH + trans,cis-2,15-tetracosadienoyl-CoA => (15Z)-tetracosenoyl-CoA + NADP+  (cytosol)
   Genes: TECR
   Evidence: PMID 10970790

13. Very-Long-Chain 3-Oxoacyl Coenzyme A Synthase (HMR_2332), EC 2.3.1.199
   (15Z)-tetracosenoyl-CoA + H+ + malonyl-CoA => 3-oxo-hexacosenoyl-CoA + CO2 + CoA  (cytosol)
   Genes: ELOVL5 or ELOVL1 or ELOVL6
   Evidence: PMID 10970790

14. Very-Long-Chain 3-Oxoacyl Coenzyme A Reductase (HMR_2334), EC 1.1.1.330
   3-oxo-hexacosenoyl-CoA + H+ + NADPH => 3(S)-hydroxy-hexacosenoyl-CoA + NADP+  (cytosol)
   Genes: HSD17B12
   Evidence: PMID 10970790

15. Very-Long-Chain (3R)-3-Hydroxyacyl Coenzyme A Dehydratase (HMR_2336), EC 4.2.1.134
   3(S)-hydroxy-hexacosenoyl-CoA => H2O + trans,cis-2,17-hexacosadienoyl-CoA  (cytosol)
   Genes: HACD3 or HIGD2A or HACD1 or HACD4 or HACD2
   Evidence: PMID 10970790

16. Very-Long-Chain Enoyl Coenzyme A Reductase (HMR_2338), EC 1.3.1.93
   H+ + NADPH + trans,cis-2,17-hexacosadienoyl-CoA => hexacosenoyl-CoA + NADP+  (cytosol)
   Genes: TECR
   Evidence: PMID 10970790

17. Very-Long-Chain 3-Oxoacyl Coenzyme A Synthase (HMR_2342), EC 2.3.1.199
   cis-vaccenoyl-CoA + H+ + malonyl-CoA => 3-oxo-13-cis-eicosenoyl-CoA + CO2 + CoA  (cytosol)
   Genes: ELOVL5 or ELOVL1 or ELOVL6
   Evidence: PMID 10970790

18. Very-Long-Chain 3-Oxoacyl Coenzyme A Reductase (HMR_2343), EC 1.1.1.330
   3-oxo-13-cis-eicosenoyl-CoA + H+ + NADPH => 3(S)-hydroxy-13-cis-eicosenoyl-CoA + NADP+  (cytosol)
   Genes: HSD17B12
   Evidence: PMID 10970790

19. Very-Long-Chain (3R)-3-Hydroxyacyl Coenzyme A Dehydratase (HMR_2344), EC 4.2.1.134
   3(S)-hydroxy-13-cis-eicosenoyl-CoA => H2O + trans,cis-2,13-eicosadienoyl-CoA  (cytosol)
   Genes: HACD3 or HIGD2A or HACD1 or HACD4 or HACD2
   Evidence: PMID 10970790

20. Very-Long-Chain Enoyl Coenzyme A Reductase (HMR_2345), EC 1.3.1.93
   H+ + NADPH + trans,cis-2,13-eicosadienoyl-CoA => (13Z)-eicosenoyl-CoA + NADP+  (cytosol)
   Genes: TECR
   Evidence: PMID 10970790

21. Very-Long-Chain 3-Oxoacyl Coenzyme A Synthase (HMR_2347), EC 2.3.1.199
   (7Z)-octadecenoyl-CoA + H+ + malonyl-CoA => 3-oxo-9-cis-eicosenoyl-CoA + CO2 + CoA  (cytosol)
   Genes: ELOVL5 or ELOVL1 or ELOVL6
   Evidence: PMID 10970790

22. Very-Long-Chain 3-Oxoacyl Coenzyme A Reductase (HMR_2348), EC 1.1.1.330
   3-oxo-9-cis-eicosenoyl-CoA + H+ + NADPH => 3(S)-hydroxy-9-cis-eicosenoyl-CoA + NADP+  (cytosol)
   Genes: HSD17B12
   Evidence: PMID 10970790

23. Very-Long-Chain (3R)-3-Hydroxyacyl Coenzyme A Dehydratase (HMR_2349), EC 4.2.1.134
   3(S)-hydroxy-9-cis-eicosenoyl-CoA => H2O + trans,cis-2,9-eicosadienoyl-CoA  (cytosol)
   Genes: HACD3 or HIGD2A or HACD1 or HACD4 or HACD2
   Evidence: PMID 10970790

24. Very-Long-Chain Enoyl Coenzyme A Reductase (HMR_2350), EC 1.3.1.93
   H+ + NADPH + trans,cis-2,9-eicosadienoyl-CoA => 9-eicosenoyl-CoA + NADP+  (cytosol)
   Genes: TECR
   Evidence: PMID 10970790

25. Very-Long-Chain 3-Oxoacyl Coenzyme A Synthase (HMR_2353), EC 2.3.1.199
   9-eicosenoyl-CoA + H+ + malonyl-CoA => 3-oxo-11cis-docosenoyl-CoA + CO2 + CoA  (cytosol)
   Genes: ELOVL5 or ELOVL1 or ELOVL6
   Evidence: PMID 10970790

26. Very-Long-Chain 3-Oxoacyl Coenzyme A Reductase (HMR_2354), EC 1.1.1.330
   3-oxo-11cis-docosenoyl-CoA + H+ + NADPH => 3(S)-hydroxy-11-cis-docosenoyl-CoA + NADP+  (cytosol)
   Genes: HSD17B12
   Evidence: PMID 10970790

27. Very-Long-Chain (3R)-3-Hydroxyacyl Coenzyme A Dehydratase (HMR_2355), EC 4.2.1.134
   3(S)-hydroxy-11-cis-docosenoyl-CoA => H2O + trans,cis-2,11-docosadienoyl-CoA  (cytosol)
   Genes: HACD3 or HIGD2A or HACD1 or HACD4 or HACD2
   Evidence: PMID 10970790

28. Very-Long-Chain Enoyl Coenzyme A Reductase (HMR_2356), EC 1.3.1.93
   H+ + NADPH + trans,cis-2,11-docosadienoyl-CoA => (11Z)-docosenoyl-CoA + NADP+  (cytosol)
   Genes: TECR
   Evidence: PMID 10970790

29. Very-Long-Chain 3-Oxoacyl Coenzyme A Synthase (HMR_2361), EC 2.3.1.199
   (6Z,9Z)-octadecadienoyl-CoA + H+ + malonyl-CoA => 3-oxo-eicosadienoyl-CoA + CO2 + CoA  (cytosol)
   Genes: ELOVL5 or ELOVL1 or ELOVL6
   Evidence: PMID 10970790

30. Very-Long-Chain 3-Oxoacyl Coenzyme A Reductase (HMR_2362), EC 1.1.1.330
   3-oxo-eicosadienoyl-CoA + H+ + NADPH => 3(S)-hydroxy-3-oxo-eicosadienoyl-CoA + NADP+  (cytosol)
   Genes: HSD17B12
   Evidence: PMID 10970790

31. Very-Long-Chain (3R)-3-Hydroxyacyl Coenzyme A Dehydratase (HMR_2363), EC 4.2.1.134
   3(S)-hydroxy-3-oxo-eicosadienoyl-CoA => H2O + trans,cis-2,8,11-eicosatrienoyl-CoA  (cytosol)
   Genes: HACD3 or HIGD2A or HACD1 or HACD4 or HACD2
   Evidence: PMID 10970790

32. Very-Long-Chain Enoyl Coenzyme A Reductase (HMR_2364), EC 1.3.1.93
   H+ + NADPH + trans,cis-2,8,11-eicosatrienoyl-CoA => (8Z,11Z)-eicosadienoyl-CoA + NADP+  (cytosol)
   Genes: TECR
   Evidence: PMID 10970790

Genes: ELOVL5, ELOVL1, ELOVL6, HSD17B12, HACD3, HIGD2A, HACD1, HACD4, HACD2, TECR